Pyruvate metabolism in Staphylococcus aureus subsp aureus 21201
Subsystem of AGORA2 Staphylococcus aureus subsp aureus 21201, a genome-scale metabolic model of Staphylococcus aureus subsp aureus 21201, version 2.01. It holds 22 reactions and 25 genes.

reaction | equation | compartment | EC | gene rule | PMID
aldehyde dehydrogenase (aminoacetaldehyde, nad[c]) | Aminoacetaldehyde + H2O + NAD+ <-> Glycine + 2 H+ + NADH | cytosol | 1.2.1.3 | SA21201_RS06560 or SA21201_RS11145 | -
acetoin dehydrogenase | (R)-Acetoin + NAD+ -> Diacetyl + H+ + NADH | cytosol | 1.1.1.5 | SA21201_RS13210 | -
2-Oxogluterate synthase | CO2 + NADH + Succinyl-CoA -> 2-Oxoglutarate + CoA + NAD+ | cytosol | 1.2.4.2, 1.8.1.4, 2.3.1.61 | SA21201_RS06800 or SA21201_RS06805 | -
alcohol dehydrogenase (glycerol) | D-Glyceraldehyde + H+ + NADH <-> Glycerol + NAD+ | cytosol | 1.1.1.1 | SA21201_RS16960 or SA21201_RS13095 | -
Dihydroxyacetone phosphotransferase | glycerone + Phosphoenolpyruvate -> Dihydroxyacetone phosphate + Pyruvate | cytosol | 2.7.1.121 | SA21201_RS10635 or SA21201_RS10635 or SA21201_RS10640 or SA21201_RS10645 | -
D-Lactate Dehydrogenase | D-lactate + NAD+ <-> H+ + NADH + Pyruvate | cytosol | 1.1.1.28 | SA21201_RS07535 or SA21201_RS10405 | -
pyruvate formate lyase | CoA + Pyruvate -> Acetyl-CoA + Formate | cytosol | 2.3.1.54 | SA21201_RS12715 or SA21201_RS12710 | -
acetaldehyde dehydrogenase (acetylating) | Acetaldehyde + CoA + NAD+ <-> Acetyl-CoA + H+ + NADH | cytosol | 1.2.1.10 | SA21201_RS13095 | -
Acetyl-CoA:carbon-dioxide ligase (ADP-forming) | Acetyl-CoA + Carboxybiotin-carboxyl-carrier protein -> Holocarboxylase (biotin covalent bound to Lys residue of apoC) + Malonyl-CoA | cytosol | 6.4.1.2 | SA21201_RS15050 and unknown gene | -
phosphotransacetylase | Acetyl-CoA + phosphate <-> Acetyl phosphate + CoA | cytosol | 2.3.1.8 | SA21201_RS17050 | -
acetate kinase | Acetate + ATP <-> Acetyl phosphate + ADP | cytosol | 2.7.2.1 | SA21201_RS15105 | -
acylphosphatase (2) | Acetyl phosphate + H2O -> Acetate + H+ + phosphate | cytosol | 3.6.1.7 | SA21201_RS06845 | -
pyruvate oxidase | H2O + Pyruvate + Ubiquinone-8 -> Acetate + CO2 + Ubiquinol-8 | cytosol | 1.2.2.2 | SA21201_RS10490 or SA21201_RS10490 | -
pyruvate decarboxylase | H+ + Pyruvate -> Acetaldehyde + CO2 | cytosol | 4.1.1.1 | SA21201_RS12900 | -
Hydroxyacylglutathione Hydrolase | H2O + (R)-S-lactoylglutathionate(1-) -> Reduced glutathione + H+ + D-lactate | cytosol | 3.1.2.6 | SA21201_RS04990 | -
D-Lactate dehydrogenase irreversible | 2 Ferricytochrome c + D-lactate -> 2 Ferrocytochrome C + 2 H+ + Pyruvate | cytosol | 1.1.2.4, 1.1.2.5 | SA21201_RS07535 or SA21201_RS10405 | -
D-lactate dehydrogenase | D-lactate + Ubiquinone-8 -> Pyruvate + Ubiquinol-8 | cytosol | 1.1.2.4 | SA21201_RS07535 or SA21201_RS10405 | -
Lactaldehyde Dehydrogenase | H2O + (S)-lactaldehyde + NAD+ -> 2 H+ + L-lactate + NADH | cytosol | 1.2.1.22 | SA21201_RS13000 | -
L-Lactate dehydrogenase, irreversible | 2 Ferricytochrome c + L-lactate -> 2 Ferrocytochrome C + 2 H+ + Pyruvate | cytosol | - | SA21201_RS07760 or SA21201_RS12625 | -
L-Lactate dehydrogenase (ubiquinone) | L-lactate + Ubiquinone-8 -> Pyruvate + Ubiquinol-8 | cytosol | 1.1.2.3 | SA21201_RS12625 or SA21201_RS07760 | -
L-Lactate dehydrogenase (menaquinone) | L-lactate + Menaquinone 8 -> Menaquinol 8 + Pyruvate | cytosol | 1.1.2.3 | SA21201_RS07760 or SA21201_RS12625 | -
Malic Enzyme (NADP) | L-malate + NADP+ -> CO2 + NADPH + Pyruvate | cytosol | 1.1.1.40 | SA21201_RS15055 | -